One subsystem of 1120926.3 (emmamglass/ProbioticsAndWomensHealth), a genome-scale metabolic model of Acinetobacter gerneri DSM 14967 = CIP 107464 = MTCC 9824: 8 reactions and 9 genes.
The model file names no subsystems; reactions are grouped by the subsystem or pathway that their identifiers have in BiGG, VMH, KEGG or MetaCyc, so a group may be only a fragment of its pathway.
Identifiers like acv:AMD27_15195 are KEGG genes, often of other species, which seem to stand in for this genome's matching genes.

reaction | equation | compartment | EC | gene rule | PMID
ATP:propanoate adenyltransferase | Propionate + ATP -> Propionyladenylate + PPi | cytosol | 6.2.1.1, 6.2.1.17 | acv:AMD27_15195 or abz:ABZJ_00133 | -
Propionyladenylate:Coa Propionyltransferase | CoA + Propionyladenylate <-> AMP + H+ + Propionyl-CoA | cytosol | 6.2.1.1, 6.2.1.17 | acv:AMD27_15195 or abz:ABZJ_00133 | -
Propanoyl-Coa:Oxaloacetate C-Propanoyltransferase | H2O + Oxaloacetate + Propionyl-CoA -> 2-Methylcitrate + CoA + H+ | cytosol | 2.3.3.5, 4.1.3.31 | atn:FM020_11410 | -
PTAALT-RXN | Phosphate + Propionyl-CoA <-> CoA + Propionyl phosphate | cytosol | 2.3.1.-, 2.3.1.222, 2.3.1.8 | aber:BSR55_17675 | -
ATP:propanoate phosphotransferase | ATP + Propionate <-> Propionyl phosphate + ADP | cytosol | 2.7.2.1, 2.7.2.15 | agu:AS4_05610 or achr:C2U31_11105 | -
2-Methylisocitrate Dehydratase | cis-2-Methylaconitate + H2O <-> Methylisocitrate | cytosol | 4.2.1.99 | adv:DJ533_08050 | -
(2S,3R)-3-Hydroxybutane-1,2,3-tricarboxylate pyruvate-lyase | Methylisocitrate <-> Pyruvate + Succinate | cytosol | 4.1.3.30 | atn:FM020_11415 | -
1-Aminocyclopropane-1-Carboxylate Deaminase | 1-Aminocyclopropane-1-carboxylate + H2O <-> NH3 + 2-Oxobutyrate | cytosol | 3.5.99.7, 4.1.99.4- | abm:ABSDF2692 | -

Subsystem: Propanoate metabolism